Fluorobenzoate degradation in Escherichia coli E1520
Subsystem of AGORA2 Escherichia coli E1520, a genome-scale metabolic model of Escherichia coli E1520, version 2.01. It holds 3 reactions and 1 gene.

reaction | equation | compartment | EC | gene rule | PMID
3FCHDCOR: 3-fluorocyclohexadiene-cis,cis-1,2-diol-1-carboxylate:NAD+oxidoreductase (decarboxylating) | 3-Fluorocyclohexadiene-cis,cis-1,2-diol-1-carboxylate + NAD+ -> 3-Fluorocatechol + CO2 + NADH | cytosol | - | WP_000347651.1 | -
4FCHDCOR: 4-fluorocyclohexadiene-cis,cis-1,2-diol-1-carboxylate:NAD+oxidoreductase (decarboxylating) | 4-Fluorocyclohexadiene-cis,cis-1,2-diol-1-carboxylate + NAD+ <-> 4-Fluorocatechol + CO2 + NADH | cytosol | - | WP_000347651.1 | -
5FCHDCOR: 5-Fluorocyclohexadiene-cis,cis-1,2-diol-1-carboxylate:NAD+oxidoreductase (decarboxylating) | 5-Fluorocyclohexadiene-cis,cis-1,2-diol-1-carboxylate + NAD+ <-> 4-Fluorocatechol + CO2 + NADH | cytosol | - | WP_000347651.1 | -